# Metabolic pathways - Bacillus sonorensis (part 4 of 8)
KEGG pathway bson01100
Organism: Bacillus sonorensis (Prokaryotes > Bacteria > Bacilli > Bacillus)
Derived from the reference map by orthology, which does not show that the pathway is active here.

Assimilatory nitrate reduction, nitrate => ammonia (module M00531, complete in this genome):
2) Nitrite <=> Ammonia. Ammonia + 3 NAD+ + 2 H2O <=> Nitrite + 3 NADH + 3 H+ (R00787, EC 1.7.1.4). Catalysed by nitrite reductase [NAD(P)H] small subunit: nirD (S101395_04532); nitrite reductase [NAD(P)H] large subunit: nirB (S101395_04533), S101395_04535, S101395_04536. Alternatively: Ammonia + 3 NADP+ + 2 H2O <=> Nitrite + 3 NADPH + 3 H+ (R00789, EC 1.7.1.4). Catalysed by nitrite reductase [NAD(P)H] small subunit: nirD; nitrite reductase [NAD(P)H] large subunit: nirB, S101395_04535, S101395_04536.

Phosphatidylethanolamine (PE) biosynthesis, PA => PS => PE (module M00093, complete in this genome):
1) Phosphatidate <=> CDP-diacylglycerol. CTP + Phosphatidate <=> Diphosphate + CDP-diacylglycerol (R01799, EC 2.7.7.41). Catalysed by phosphatidate cytidylyltransferase: cds1 (S101395_03077).
2) CDP-diacylglycerol <=> Phosphatidylserine. CDP-diacylglycerol + L-Serine <=> CMP + Phosphatidylserine (R01800, EC 2.7.8.8). Catalysed by CDP-diacylglycerol---serine O-phosphatidyltransferase: cho1 (S101395_04060).
3) Phosphatidylserine <=> Phosphatidylethanolamine. Phosphatidylserine <=> Phosphatidylethanolamine + CO2 (R02055, EC 4.1.1.65). Catalysed by phosphatidylserine decarboxylase: pisD (S101395_04062).

Arginine biosynthesis, ornithine => arginine (module M00844, complete in this genome):
1) Carbamoyl phosphate + L-Ornithine <=> L-Citrulline. Carbamoyl phosphate + L-Ornithine <=> Orthophosphate + L-Citrulline (R01398, EC 2.1.3.3). Catalysed by ornithine carbamoyltransferase: argF (S101395_00229), S101395_03630.
2) L-Citrulline + L-Aspartate <=> N-(L-Arginino)succinate. ATP + L-Citrulline + L-Aspartate <=> AMP + Diphosphate + N-(L-Arginino)succinate (R01954, EC 6.3.4.5). Catalysed by argininosuccinate synthase: argG (S101395_01415).
3) N-(L-Arginino)succinate <=> L-Arginine + Fumarate. N-(L-Arginino)succinate <=> Fumarate + L-Arginine (R01086, EC 4.3.2.1). Catalysed by argininosuccinate lyase: argH (S101395_01416).

Kanosamine biosynthesis, glucose-6P => kanosamine (module M00877, complete in this genome):
1) D-Glucose 6-phosphate <=> 3-Dehydro-D-glucose 6-phosphate. D-Glucose 6-phosphate + NAD+ <=> 3-Dehydro-D-glucose 6-phosphate + NADH + H+ (R10519, EC 1.1.1.361). Catalysed by glucose-6-phosphate 3-dehydrogenase: ntdC (S101395_00445), S101395_00446.
2) 3-Dehydro-D-glucose 6-phosphate <=> Kanosamine 6-phosphate. Kanosamine 6-phosphate + 2-Oxoglutarate <=> 3-Dehydro-D-glucose 6-phosphate + L-Glutamate (R10698, EC 2.6.1.104). Catalysed by 3-dehydro-glucose-6-phosphate---glutamate transaminase: ntdA (S101395_00443).
3) Kanosamine 6-phosphate <=> Kanosamine. Kanosamine 6-phosphate + H2O <=> Kanosamine + Orthophosphate (R10547, EC 3.1.3.92). Catalysed by kanosamine-6-phosphate phosphatase: ntdB (S101395_00444).

Lipoic acid biosynthesis, animals and bacteria, octanoyl-ACP => dihydrolipoyl-H => dihydrolipoyl-E2 (module M00883, complete in this genome):
1) Octanoyl-[acp] <=> [Glycine cleavage system H]-N6-octanoyl-L-lysine. Octanoyl-[acp] + Glycine cleavage system H <=> [Glycine cleavage system H]-N6-octanoyl-L-lysine + Acyl-carrier protein (R12428, EC 2.3.1.181). Catalysed by lipoyl(octanoyl) transferase: lplA (S101395_01973).
2) [Glycine cleavage system H]-N6-octanoyl-L-lysine <=> Dihydrolipoylprotein. [Glycine cleavage system H]-N6-octanoyl-L-lysine + [Fe-S] cluster scaffold protein carrying a [4Fe-4S]2+ cluster + 2 S-Adenosyl-L-methionine + 2 Reduced [2Fe-2S] ferredoxin + 8 H+ <=> Dihydrolipoylprotein + [Fe-S] cluster scaffold protein + 2 Hydrogen sulfide + 4 Fe2+ + 2 L-Methionine + 2 5'-Deoxyadenosine + 2 Oxidized [2Fe-2S] ferredoxin (R12424, EC 2.8.1.8). Catalysed by lipoyl synthase: lipA (S101395_04140).
3) Dihydrolipoylprotein <=> Enzyme N6-(dihydrolipoyl)lysine. Dihydrolipoylprotein + Lipoyl-carrier protein E2 <=> Glycine cleavage system H + Enzyme N6-(dihydrolipoyl)lysine (R12432, EC 2.3.1.204). Catalysed by lipoyl-[GcvH]:protein N-lipoyltransferase: lipL (S101395_00397).

Staphylopine biosynthesis, L-histidine => staphylopine (module M00949, complete in this genome):
1) L-Histidine <=> D-Histidine (R12313, EC 5.1.1.24). Catalysed by histidine racemase: S101395_03013.
2) D-Histidine <=> (2S)-2-Amino-4-{[(1R)-1-carboxy-2-(1H-imidazol-4-yl)ethyl]amino}butanoate. S-Adenosyl-L-methionine + D-Histidine <=> (2S)-2-Amino-4-{[(1R)-1-carboxy-2-(1H-imidazol-4-yl)ethyl]amino}butanoate + 5'-Methylthioadenosine (R12341, EC 2.5.1.152). Catalysed by histidine 2-aminobutanoyltransferase: S101395_03012.
3) (2S)-2-Amino-4-{[(1R)-1-carboxy-2-(1H-imidazol-4-yl)ethyl]amino}butanoate <=> Staphylopine. Staphylopine + NADP+ + H2O <=> (2S)-2-Amino-4-{[(1R)-1-carboxy-2-(1H-imidazol-4-yl)ethyl]amino}butanoate + Pyruvate + NADPH + H+ (R12237, EC 1.5.1.52). Catalysed by staphylopine/pseudopaline/yersinopine dehydrogenase: S101395_03011.

Cysteine biosynthesis, serine => cysteine (module M00021, complete in this genome):
1) L-Serine <=> O-Acetyl-L-serine. L-Serine + Acetyl-CoA <=> O-Acetyl-L-serine + CoA (R00586, EC 2.3.1.30). Catalysed by serine O-acetyltransferase: cysE (S101395_00126), S101395_03825.
2) O-Acetyl-L-serine + Hydrogen sulfide <=> L-Cysteine. O-Acetyl-L-serine + Hydrogen sulfide <=> L-Cysteine + Acetate (R00897, EC 2.5.1.47). Catalysed by cysteine synthase: cysK (S101395_00090), S101395_01363.

Phosphate acetyltransferase-acetate kinase pathway, acetyl-CoA => acetate (module M00579, complete in this genome):
1) Acetyl-CoA <=> Acetyl phosphate. Acetyl-CoA + Orthophosphate <=> CoA + Acetyl phosphate (R00230, EC 2.3.1.8). Catalysed by phosphate acetyltransferase: S101395_00388.
2) Acetyl phosphate <=> Acetate. ATP + Acetate <=> ADP + Acetyl phosphate (R00315, EC 2.7.2.1). Catalysed by acetate kinase: ackA (S101395_01413).

UDP-ManNAcA biosynthesis, UDP-GlcNAc => UDP-ManNAcA (module M01014, complete in this genome):
1) UDP-N-acetyl-alpha-D-glucosamine <=> UDP-N-acetyl-D-mannosamine (R00420, EC 5.1.3.14). Catalysed by UDP-N-acetylglucosamine 2-epimerase (non-hydrolysing): wbpI (S101395_00296), wecB (S101395_00582).
2) UDP-N-acetyl-D-mannosamine <=> UDP-N-acetyl-D-mannosaminouronate. UDP-N-acetyl-D-mannosamine + 2 NAD+ + H2O <=> UDP-N-acetyl-D-mannosaminouronate + 2 NADH + 2 H+ (R03317, EC 1.1.1.336). Catalysed by UDP-N-acetyl-D-mannosaminuronic acid dehydrogenase: wecC (S101395_00581).

beta-Oxidation (module M00087, partly present):
1) Palmitoyl-CoA <=> trans-Hexadec-2-enoyl-CoA. Reaction R01279. No gene is listed for this step.
2) trans-Hexadec-2-enoyl-CoA <=> (S)-3-Hydroxyhexadecanoyl-CoA. (S)-3-Hydroxyhexadecanoyl-CoA <=> trans-Hexadec-2-enoyl-CoA + H2O (R04738, EC 4.2.1.17). Catalysed by enoyl-CoA hydratase: paaF (S101395_01498), fadB (S101395_02531).
3) (S)-3-Hydroxyhexadecanoyl-CoA <=> 3-Oxopalmitoyl-CoA. (S)-3-Hydroxyhexadecanoyl-CoA + NAD+ <=> 3-Oxopalmitoyl-CoA + NADH + H+ (R04737, EC 1.1.1.35). Catalysed by 3-hydroxyacyl-CoA dehydrogenase: fadN (S101395_04200).
4) 3-Oxopalmitoyl-CoA <=> Tetradecanoyl-CoA + Acetyl-CoA. Tetradecanoyl-CoA + Acetyl-CoA <=> CoA + 3-Oxopalmitoyl-CoA (R03991, EC 2.3.1.16). Catalysed by acetyl-CoA acyltransferase: S101395_04199.
5) Tetradecanoyl-CoA <=> trans-Tetradec-2-enoyl-CoA. Reaction R03990. No gene is listed for this step.
6) trans-Tetradec-2-enoyl-CoA <=> (S)-3-Hydroxytetradecanoyl-CoA. (S)-3-Hydroxytetradecanoyl-CoA <=> trans-Tetradec-2-enoyl-CoA + H2O (R04740, EC 4.2.1.17). Catalysed by enoyl-CoA hydratase: paaF, fadB.
7) (S)-3-Hydroxytetradecanoyl-CoA <=> 3-Oxotetradecanoyl-CoA. (S)-3-Hydroxytetradecanoyl-CoA + NAD+ <=> 3-Oxotetradecanoyl-CoA + NADH (R04739, EC 1.1.1.35). Catalysed by 3-hydroxyacyl-CoA dehydrogenase: fadN.
8) 3-Oxotetradecanoyl-CoA <=> Lauroyl-CoA + Acetyl-CoA. Lauroyl-CoA + Acetyl-CoA <=> CoA + 3-Oxotetradecanoyl-CoA (R03858, EC 2.3.1.16). Catalysed by acetyl-CoA acyltransferase: S101395_04199.
9) Lauroyl-CoA <=> 2-trans-Dodecenoyl-CoA. Reaction R03857. No gene is listed for this step.
10) 2-trans-Dodecenoyl-CoA <=> (S)-3-Hydroxydodecanoyl-CoA. (S)-3-Hydroxydodecanoyl-CoA <=> 2-trans-Dodecenoyl-CoA + H2O (R04170, EC 4.2.1.17). Catalysed by enoyl-CoA hydratase: paaF, fadB.
11) (S)-3-Hydroxydodecanoyl-CoA <=> 3-Oxododecanoyl-CoA. (S)-3-Hydroxydodecanoyl-CoA + NAD+ <=> 3-Oxododecanoyl-CoA + NADH + H+ (R04741, EC 1.1.1.35). Catalysed by 3-hydroxyacyl-CoA dehydrogenase: fadN.
12) 3-Oxododecanoyl-CoA <=> Decanoyl-CoA + Acetyl-CoA. Decanoyl-CoA + Acetyl-CoA <=> CoA + 3-Oxododecanoyl-CoA (R04742, EC 2.3.1.16). Catalysed by acetyl-CoA acyltransferase: S101395_04199.
13) Decanoyl-CoA <=> trans-Dec-2-enoyl-CoA. Reaction R04754. No gene is listed for this step.
14) trans-Dec-2-enoyl-CoA <=> (S)-Hydroxydecanoyl-CoA. (S)-Hydroxydecanoyl-CoA <=> trans-Dec-2-enoyl-CoA + H2O (R04744, EC 4.2.1.17). Catalysed by enoyl-CoA hydratase: paaF, fadB.
15) (S)-Hydroxydecanoyl-CoA <=> 3-Oxodecanoyl-CoA. (S)-Hydroxydecanoyl-CoA + NAD+ <=> 3-Oxodecanoyl-CoA + NADH + H+ (R04743, EC 1.1.1.35). Catalysed by 3-hydroxyacyl-CoA dehydrogenase: fadN.
16) 3-Oxodecanoyl-CoA <=> Octanoyl-CoA + Acetyl-CoA. Octanoyl-CoA + Acetyl-CoA <=> CoA + 3-Oxodecanoyl-CoA (R03778, EC 2.3.1.16). Catalysed by acetyl-CoA acyltransferase: S101395_04199.
17) Octanoyl-CoA <=> trans-Oct-2-enoyl-CoA. Reaction R03777. No gene is listed for this step.
18) trans-Oct-2-enoyl-CoA <=> (S)-3-Hydroxyoctanoyl-CoA. (S)-3-Hydroxyoctanoyl-CoA <=> trans-Oct-2-enoyl-CoA + H2O (R04746, EC 4.2.1.17). Catalysed by enoyl-CoA hydratase: paaF, fadB.
19) (S)-3-Hydroxyoctanoyl-CoA <=> 3-Oxooctanoyl-CoA. (S)-3-Hydroxyoctanoyl-CoA + NAD+ <=> 3-Oxooctanoyl-CoA + NADH + H+ (R04745, EC 1.1.1.35). Catalysed by 3-hydroxyacyl-CoA dehydrogenase: fadN.
20) 3-Oxooctanoyl-CoA <=> Hexanoyl-CoA + Acetyl-CoA. Hexanoyl-CoA + Acetyl-CoA <=> CoA + 3-Oxooctanoyl-CoA (R04747, EC 2.3.1.16). Catalysed by acetyl-CoA acyltransferase: S101395_04199.
21) Hexanoyl-CoA <=> trans-Hex-2-enoyl-CoA. Hexanoyl-CoA + FAD <=> trans-Hex-2-enoyl-CoA + FADH2 (R04751, EC 1.3.8.1). Catalysed by butyryl-CoA dehydrogenase: S101395_00424.
22) trans-Hex-2-enoyl-CoA <=> (S)-Hydroxyhexanoyl-CoA. Reaction R04749. No gene is listed for this step.
23) (S)-Hydroxyhexanoyl-CoA <=> 3-Oxohexanoyl-CoA. (S)-Hydroxyhexanoyl-CoA + NAD+ <=> 3-Oxohexanoyl-CoA + NADH + H+ (R04748, EC 1.1.1.35). Catalysed by 3-hydroxyacyl-CoA dehydrogenase: fadN.
24) 3-Oxohexanoyl-CoA <=> Butanoyl-CoA + Acetyl-CoA. Acetyl-CoA + Butanoyl-CoA <=> CoA + 3-Oxohexanoyl-CoA (R01177, EC 2.3.1.16, 2.3.1.9). Catalysed by acetyl-CoA C-acetyltransferase: atoB (S101395_00421); acetyl-CoA acyltransferase: S101395_04199.
25) Butanoyl-CoA <=> Crotonoyl-CoA. Butanoyl-CoA + FAD <=> FADH2 + Crotonoyl-CoA (R01175, EC 1.3.8.1). Catalysed by butyryl-CoA dehydrogenase: S101395_00424.
26) Crotonoyl-CoA <=> (S)-3-Hydroxybutanoyl-CoA. (S)-3-Hydroxybutanoyl-CoA <=> Crotonoyl-CoA + H2O (R03026, EC 4.2.1.150, 4.2.1.17). Catalysed by short-chain-enoyl-CoA hydratase: S101395_02495; enoyl-CoA hydratase: paaF, fadB.
27) (S)-3-Hydroxybutanoyl-CoA <=> Acetoacetyl-CoA. (S)-3-Hydroxybutanoyl-CoA + NAD+ <=> Acetoacetyl-CoA + NADH + H+ (R01975, EC 1.1.1.35). Catalysed by 3-hydroxyacyl-CoA dehydrogenase: fadN.
28) Acetoacetyl-CoA <=> Acetyl-CoA. 2 Acetyl-CoA <=> CoA + Acetoacetyl-CoA (R00238, EC 2.3.1.16, 2.3.1.9). Catalysed by acetyl-CoA C-acetyltransferase: atoB; acetyl-CoA acyltransferase: S101395_04199.

Heme biosynthesis, plants and bacteria, glutamate => heme (module M00121, partly present):
1) L-Glutamate <=> L-Glutamyl-tRNA(Glu). tRNA(Glu) + L-Glutamate + ATP <=> L-Glutamyl-tRNA(Glu) + Diphosphate + AMP (R05578, EC 6.1.1.24). Catalysed by nondiscriminating glutamyl-tRNA synthetase: gltX (S101395_00125).
2) L-Glutamyl-tRNA(Glu) <=> (S)-4-Amino-5-oxopentanoate. Reaction R04109 (hemA), as in step 1 of module M00926.
3) (S)-4-Amino-5-oxopentanoate <=> 5-Aminolevulinate. Reaction R02272 (hemL, S101395_01547), as in step 2 of module M00926.
4) 5-Aminolevulinate <=> Porphobilinogen. Reaction R00036 (hemB), as in step 3 of module M00926.
5) Porphobilinogen <=> Hydroxymethylbilane. Reaction R00084 (hemC), as in step 4 of module M00926.
6) Hydroxymethylbilane <=> Uroporphyrinogen III. Reaction R03165 (hemD, S101395_01651, S101395_04530), as in step 5 of module M00926.
7) Uroporphyrinogen III <=> Coproporphyrinogen III. Reaction R03197 (hemE), as in step 6 of module M00926.
8) Coproporphyrinogen III <=> Protoporphyrinogen IX. Coproporphyrinogen III + 2 S-Adenosyl-L-methionine <=> Protoporphyrinogen IX + 2 CO2 + 2 L-Methionine + 2 5'-Deoxyadenosine (R06895, EC 1.3.98.3). Catalysed by oxygen-independent coproporphyrinogen III oxidase: hemN (S101395_01791), S101395_03773.
9) Protoporphyrinogen IX <=> Protoporphyrin. Protoporphyrinogen IX + 3 Oxygen <=> Protoporphyrin + 3 Hydrogen peroxide (R03222, EC 1.3.3.4). Catalysed by protoporphyrinogen/coproporphyrinogen III oxidase: ppoX.
10) Protoporphyrin <=> Heme. Protoporphyrin + Fe2+ <=> Heme + 2 H+ (R00310, EC 4.98.1.1). Catalysed by protoporphyrin/coproporphyrin ferrochelatase: hemH, S101395_03741.

Lysine biosynthesis, succinyl-DAP pathway, aspartate => lysine (module M00016, partly present):
1) L-Aspartate <=> 4-Phospho-L-aspartate. Reaction R00480 (lysC, S101395_03051, S101395_04561), as in step 1 of module M00525.
2) 4-Phospho-L-aspartate <=> L-Aspartate 4-semialdehyde. Reaction R02291 (S101395_03052), as in step 2 of module M00525.
3) L-Aspartate 4-semialdehyde <=> (2S,4S)-4-Hydroxy-2,3,4,5-tetrahydrodipicolinate. Reaction R10147 (dapA), as in step 3 of module M00525.
4) (2S,4S)-4-Hydroxy-2,3,4,5-tetrahydrodipicolinate <=> 2,3,4,5-Tetrahydrodipicolinate. Reaction R04198 (dapB), as in step 4 of module M00525. Alternatively: Reaction R04199 (dapB), as in step 4 of module M00525.
5) 2,3,4,5-Tetrahydrodipicolinate <=> N-Succinyl-2-L-amino-6-oxoheptanedioate. Reaction R04365. No gene is listed for this step.
6) N-Succinyl-2-L-amino-6-oxoheptanedioate <=> N-Succinyl-LL-2,6-diaminoheptanedioate. N-Succinyl-LL-2,6-diaminoheptanedioate + 2-Oxoglutarate <=> N-Succinyl-2-L-amino-6-oxoheptanedioate + L-Glutamate (R04475, EC 2.6.1.17). Catalysed by acetylornithine/N-succinyldiaminopimelate aminotransferase: argD.
7) N-Succinyl-LL-2,6-diaminoheptanedioate <=> LL-2,6-Diaminoheptanedioate. N-Succinyl-LL-2,6-diaminoheptanedioate + H2O <=> Succinate + LL-2,6-Diaminoheptanedioate (R02734, EC 3.5.1.18). Catalysed by succinyl-diaminopimelate desuccinylase: dapE (S101395_01362).
8) LL-2,6-Diaminoheptanedioate <=> meso-2,6-Diaminoheptanedioate. Reaction R02735 (dapF), as in step 8 of module M00525.
9) meso-2,6-Diaminoheptanedioate <=> L-Lysine. Reaction R00451 (lysA), as in step 9 of module M00525.

Pimeloyl-ACP biosynthesis, BioC-BioH pathway, malonyl-ACP => pimeloyl-ACP (module M00572, partly present):
1) Malonyl-[acyl-carrier protein] <=> Malonyl-[acp] methyl ester. Reaction R09543. No gene is listed for this step.
2) Malonyl-[acp] methyl ester <=> 3-Ketoglutaryl-[acp] methyl ester. Malonyl-[acp] methyl ester + Malonyl-[acyl-carrier protein] <=> 3-Ketoglutaryl-[acp] methyl ester + CO2 + Acyl-carrier protein (R10115, EC 2.3.1.179). Catalysed by 3-oxoacyl-[acyl-carrier-protein] synthase II: fabF, S101395_03621.
3) 3-Ketoglutaryl-[acp] methyl ester <=> 3-Hydroxyglutaryl-[acp] methyl ester. 3-Ketoglutaryl-[acp] methyl ester + NADPH + H+ <=> 3-Hydroxyglutaryl-[acp] methyl ester + NADP+ (R10116, EC 1.1.1.100). Catalysed by 3-oxoacyl-[acyl-carrier protein] reductase: fabG, S101395_01704, S101395_03041, S101395_03141, S101395_03348, S101395_04397, S101395_04718.
4) 3-Hydroxyglutaryl-[acp] methyl ester <=> Enoylglutaryl-[acp] methyl ester. 3-Hydroxyglutaryl-[acp] methyl ester <=> Enoylglutaryl-[acp] methyl ester + H2O (R10117, EC 4.2.1.59). Catalysed by 3-hydroxyacyl-[acyl-carrier-protein] dehydratase: fabZ, S101395_04525.
5) Enoylglutaryl-[acp] methyl ester <=> Glutaryl-[acp] methyl ester. Enoylglutaryl-[acp] methyl ester + NADPH + H+ <=> Glutaryl-[acp] methyl ester + NADP+ (R10118, EC 1.3.1.10). Catalysed by enoyl-[acyl-carrier protein] reductase I: fabI.
6) Glutaryl-[acp] methyl ester <=> 3-Ketopimeloyl-[acp] methyl ester. Glutaryl-[acp] methyl ester + Malonyl-[acyl-carrier protein] <=> 3-Ketopimeloyl-[acp] methyl ester + CO2 + Acyl-carrier protein (R10119, EC 2.3.1.179). Catalysed by 3-oxoacyl-[acyl-carrier-protein] synthase II: fabF, S101395_03621.
7) 3-Ketopimeloyl-[acp] methyl ester <=> 3-Hydroxypimeloyl-[acp] methyl ester. 3-Ketopimeloyl-[acp] methyl ester + NADPH + H+ <=> 3-Hydroxypimeloyl-[acp] methyl ester + NADP+ (R10120, EC 1.1.1.100). Catalysed by 3-oxoacyl-[acyl-carrier protein] reductase: fabG, S101395_01704, S101395_03041, S101395_03141, S101395_03348, S101395_04397, S101395_04718.
8) 3-Hydroxypimeloyl-[acp] methyl ester <=> Enoylpimeloyl-[acp] methyl ester. 3-Hydroxypimeloyl-[acp] methyl ester <=> Enoylpimeloyl-[acp] methyl ester + H2O (R10121, EC 4.2.1.59). Catalysed by 3-hydroxyacyl-[acyl-carrier-protein] dehydratase: fabZ, S101395_04525.
9) Enoylpimeloyl-[acp] methyl ester <=> Pimeloyl-[acyl-carrier protein] methyl ester. Enoylpimeloyl-[acp] methyl ester + NADPH + H+ <=> Pimeloyl-[acyl-carrier protein] methyl ester + NADP+ (R10122, EC 1.3.1.10). Catalysed by enoyl-[acyl-carrier protein] reductase I: fabI.
10) Pimeloyl-[acyl-carrier protein] methyl ester <=> Pimeloyl-[acyl-carrier protein]. Reaction R09725. No gene is listed for this step.

Tryptophan biosynthesis, chorismate => tryptophan (module M00023, partly present):
1) Chorismate <=> Anthranilate. Chorismate + Ammonia <=> Anthranilate + Pyruvate + H2O (R00985, EC 4.1.3.27). Catalysed by anthranilate synthase component I: trpE (S101395_02201). Alternatively: Chorismate + L-Glutamine <=> Anthranilate + Pyruvate + L-Glutamate (R00986, EC 4.1.3.27). Catalysed by anthranilate synthase component I: trpE.
2) Anthranilate <=> N-(5-Phospho-D-ribosyl)anthranilate. N-(5-Phospho-D-ribosyl)anthranilate + Diphosphate <=> Anthranilate + 5-Phospho-alpha-D-ribose 1-diphosphate (R01073, EC 2.4.2.18). Catalysed by anthranilate phosphoribosyltransferase: trpD (S101395_02202), S101395_04159.
3) N-(5-Phospho-D-ribosyl)anthranilate <=> 1-(2-Carboxyphenylamino)-1-deoxy-D-ribulose 5-phosphate (R03509, EC 5.3.1.24). Catalysed by phosphoribosylanthranilate isomerase: trpF (S101395_02204).
4) 1-(2-Carboxyphenylamino)-1-deoxy-D-ribulose 5-phosphate <=> Indoleglycerol phosphate. 1-(2-Carboxyphenylamino)-1-deoxy-D-ribulose 5-phosphate <=> Indoleglycerol phosphate + CO2 + H2O (R03508, EC 4.1.1.48). Catalysed by indole-3-glycerol phosphate synthase: trpC (S101395_02203).
5) Indoleglycerol phosphate <=> L-Tryptophan. L-Serine + Indoleglycerol phosphate <=> L-Tryptophan + D-Glyceraldehyde 3-phosphate + H2O (R02722, EC 4.2.1.20). Catalysed by tryptophan synthase alpha chain: trpA (S101395_01747), S101395_02206; tryptophan synthase beta chain: trpB (S101395_01746), S101395_02205.

De novo pyrimidine biosynthesis, glutamine (+ PRPP) => UMP (module M00051, partly present):
1) L-Glutamine <=> Carbamoyl phosphate. 2 ATP + L-Glutamine + HCO3- + H2O <=> 2 ADP + Orthophosphate + L-Glutamate + Carbamoyl phosphate (R00575, EC 6.3.5.5). Catalysed by carbamoyl-phosphate synthase large subunit: carB (S101395_03182), S101395_03631; carbamoyl-phosphate synthase small subunit: carA (S101395_03183), S101395_03632.
2) Carbamoyl phosphate <=> N-Carbamoyl-L-aspartate. Carbamoyl phosphate + L-Aspartate <=> Orthophosphate + N-Carbamoyl-L-aspartate (R01397, EC 2.1.3.2). Catalysed by aspartate carbamoyltransferase catalytic subunit: pyrB (S101395_03185).
3) N-Carbamoyl-L-aspartate <=> (S)-Dihydroorotate. (S)-Dihydroorotate + H2O <=> N-Carbamoyl-L-aspartate (R01993, EC 3.5.2.3). Catalysed by dihydroorotase: ura4 (S101395_03184).
4) (S)-Dihydroorotate <=> Orotate. (S)-Dihydroorotate + NAD+ <=> Orotate + H+ + NADH (R01869, EC 1.3.1.14). Catalysed by dihydroorotate dehydrogenase electron transfer subunit: S101395_03181; dihydroorotate dehydrogenase (NAD+) catalytic subunit: S101395_03180.
5) Orotate + 5-Phospho-alpha-D-ribose 1-diphosphate <=> Orotidine 5'-phosphate. Orotidine 5'-phosphate + Diphosphate <=> Orotate + 5-Phospho-alpha-D-ribose 1-diphosphate (R01870, EC 2.4.2.10). Catalysed by orotate phosphoribosyltransferase: pyrE (S101395_03178).
6) Orotidine 5'-phosphate <=> UMP. Orotidine 5'-phosphate <=> UMP + CO2 (R00965, EC 4.1.1.23). Catalysed by orotidine-5'-phosphate decarboxylase: pyrF (S101395_03179).

Leucine degradation, leucine => acetoacetate + acetyl-CoA (module M00036, partly present):
1) L-Leucine <=> 4-Methyl-2-oxopentanoate. L-Leucine + 2-Oxoglutarate <=> 4-Methyl-2-oxopentanoate + L-Glutamate (R01090, EC 2.6.1.42). Catalysed by branched-chain amino acid aminotransferase: S101395_00305, S101395_01527.
2) 4-Methyl-2-oxopentanoate + Enzyme N6-(lipoyl)lysine => [Dihydrolipoyllysine-residue (2-methylpropanoyl)transferase] S-(3-methylbutanoyl)dihydrolipoyllysine. 4-Methyl-2-oxopentanoate + Thiamin diphosphate <=> 3-Methyl-1-hydroxybutyl-ThPP + CO2 (R07601, EC 1.2.4.4). Catalysed by 2-oxoisovalerate dehydrogenase E1 component subunit alpha: S101395_02018; 2-oxoisovalerate dehydrogenase E1 component subunit beta: S101395_02019. Then: 3-Methyl-1-hydroxybutyl-ThPP + Enzyme N6-(lipoyl)lysine <=> [Dihydrolipoyllysine-residue (2-methylpropanoyl)transferase] S-(3-methylbutanoyl)dihydrolipoyllysine + Thiamin diphosphate (R07602, EC 1.2.4.4). Catalysed by 2-oxoisovalerate dehydrogenase E1 component subunit alpha: S101395_02018; 2-oxoisovalerate dehydrogenase E1 component subunit beta: S101395_02019.
3) [Dihydrolipoyllysine-residue (2-methylpropanoyl)transferase] S-(3-methylbutanoyl)dihydrolipoyllysine <=> 3-Methylbutanoyl-CoA + Enzyme N6-(dihydrolipoyl)lysine. 3-Methylbutanoyl-CoA + Enzyme N6-(dihydrolipoyl)lysine <=> CoA + [Dihydrolipoyllysine-residue (2-methylpropanoyl)transferase] S-(3-methylbutanoyl)dihydrolipoyllysine (R04097, EC 2.3.1.168). Catalysed by 2-oxoisovalerate dehydrogenase E2 component (dihydrolipoyl transacylase): bkdB (S101395_02020).
4) Enzyme N6-(dihydrolipoyl)lysine <=> Enzyme N6-(lipoyl)lysine. Reaction R07618 (pdhD, S101395_02017, S101395_03273), as in step 6 of module M00009.
5) From the product of step 3: 3-Methylbutanoyl-CoA <=> 3-Methylcrotonyl-CoA. Reaction R04095. No gene is listed for this step.
6) 3-Methylcrotonyl-CoA <=> 3-Methylglutaconyl-CoA. Reaction R04138. No gene is listed for this step.
7) 3-Methylglutaconyl-CoA <=> (S)-3-Hydroxy-3-methylglutaryl-CoA. Reaction R02085. No gene is listed for this step.
8) (S)-3-Hydroxy-3-methylglutaryl-CoA <=> Acetoacetate. (S)-3-Hydroxy-3-methylglutaryl-CoA <=> Acetyl-CoA + Acetoacetate (R01360, EC 4.1.3.4). Catalysed by hydroxymethylglutaryl-CoA lyase: hmgL (S101395_02494).

Glucuronate degradation, glucuronate => pyruvate + glyceraldehyde-3P (module M00061, partly present):
1) D-Glucuronate <=> D-Fructuronate (R01482, EC 5.3.1.12). Catalysed by glucuronate isomerase: uxaC.
2) D-Fructuronate <=> D-Mannonate. Reaction R02454. No gene is listed for this step.
3) D-Mannonate <=> 2-Dehydro-3-deoxy-D-gluconate. D-Mannonate <=> 2-Dehydro-3-deoxy-D-gluconate + H2O (R05606, EC 4.2.1.8). Catalysed by mannonate dehydratase: uxuA (S101395_03497).
4) 2-Dehydro-3-deoxy-D-gluconate <=> 2-Dehydro-3-deoxy-6-phospho-D-gluconate. Reaction R01541 (kdgK, S101395_00572), as in step 4 of module M00631.
5) 2-Dehydro-3-deoxy-6-phospho-D-gluconate <=> Pyruvate + D-Glyceraldehyde 3-phosphate. Reaction R05605 (S101395_00322, S101395_00573), as in step 5 of module M00631.

Adenine ribonucleotide degradation, AMP => Urate (module M00958, partly present):
1) AMP <=> IMP. Reaction R00181. No gene is listed for this step.
2) IMP <=> Inosine. IMP + H2O <=> Inosine + Orthophosphate (R01126, EC 3.1.3.5). Catalysed by 5'-nucleotidase: S101395_04146; 2',3'-cyclic-nucleotide 2'-phosphodiesterase / 3'-nucleotidase / 5'-nucleotidase: yfkN (S101395_01010).
3) From the substrate of step 1: AMP <=> Adenosine. AMP + H2O <=> Adenosine + Orthophosphate (R00183, EC 3.1.3.5). Catalysed by 5'-nucleotidase: S101395_04146; 2',3'-cyclic-nucleotide 2'-phosphodiesterase / 3'-nucleotidase / 5'-nucleotidase: yfkN.
4) Adenosine <=> Inosine. Adenosine + H2O <=> Inosine + Ammonia (R01560, EC 3.5.4.4). Catalysed by purine-nucleoside/S-methyl-5'-thioadenosine phosphorylase / adenosine deaminase: S101395_03197.
5) Inosine <=> Hypoxanthine. Inosine + Orthophosphate <=> Hypoxanthine + alpha-D-Ribose 1-phosphate (R01863, EC 2.4.2.1). Catalysed by purine-nucleoside phosphorylase: punA (S101395_02112); purine-nucleoside phosphorylase: deoD (S101395_02321); purine-nucleoside/S-methyl-5'-thioadenosine phosphorylase / adenosine deaminase: S101395_03197.
6) Hypoxanthine <=> Xanthine. Reaction R01768 or R01769. No gene is listed for this step.
7) Xanthine <=> Urate. Reaction R02103 or R02107. No gene is listed for this step.

Phenylalanine biosynthesis, chorismate => phenylpyruvate => phenylalanine (module M00024, partly present):
1) Chorismate <=> Prephenate (R01715, EC 5.4.99.5). Catalysed by chorismate mutase: aroH (S101395_02199); chorismate mutase: pheB (S101395_01571); 3-deoxy-7-phosphoheptulonate synthase / chorismate mutase: aroG.
2) Prephenate <=> Phenylpyruvate. Prephenate <=> Phenylpyruvate + H2O + CO2 (R01373, EC 4.2.1.51). Catalysed by prephenate dehydratase: S101395_01572.
3) Phenylpyruvate <=> L-Phenylalanine. L-Phenylalanine + 2-Oxoglutarate <=> Phenylpyruvate + L-Glutamate (R00694, EC 2.6.1.1, 2.6.1.9). Catalysed by aspartate aminotransferase: aspB (S101395_02232); histidinol-phosphate aminotransferase: hisC.

Tyrosine biosynthesis, chorismate => HPP => tyrosine (module M00025, partly present):
1) Chorismate <=> Prephenate. Reaction R01715 (aroH, pheB, aroG), as in step 1 of module M00024.
2) Prephenate <=> 3-(4-Hydroxyphenyl)pyruvate. Prephenate + NAD+ <=> 3-(4-Hydroxyphenyl)pyruvate + CO2 + NADH + H+ (R01728, EC 1.3.1.12). Catalysed by prephenate dehydrogenase: S101395_02208.
3) 3-(4-Hydroxyphenyl)pyruvate <=> L-Tyrosine. L-Tyrosine + 2-Oxoglutarate <=> 3-(4-Hydroxyphenyl)pyruvate + L-Glutamate (R00734, EC 2.6.1.1, 2.6.1.9). Catalysed by aspartate aminotransferase: aspB; histidinol-phosphate aminotransferase: hisC.

GABA (gamma-Aminobutyrate) shunt (module M00027, partly present):
1) L-Glutamate <=> 4-Aminobutanoate. Reaction R00261. No gene is listed for this step.
2) 4-Aminobutanoate <=> Succinate semialdehyde. 4-Aminobutanoate + 2-Oxoglutarate <=> Succinate semialdehyde + L-Glutamate (R01648, EC 2.6.1.19). Catalysed by 4-aminobutyrate aminotransferase / (S)-3-amino-2-methylpropionate transaminase / 5-aminovalerate transaminase: gabT (S101395_04544).
3) Succinate semialdehyde <=> Succinate. Succinate semialdehyde + NAD+ + H2O <=> Succinate + NADH + H+ (R00713, EC 1.2.1.16). Catalysed by succinate-semialdehyde dehydrogenase / glutarate-semialdehyde dehydrogenase: gabD (S101395_04542). Alternatively: Succinate semialdehyde + NADP+ + H2O <=> Succinate + NADPH + H+ (R00714, EC 1.2.1.16, 1.2.1.79). Catalysed by succinate-semialdehyde dehydrogenase / glutarate-semialdehyde dehydrogenase: gabD.

Isoleucine biosynthesis, pyruvate => 2-oxobutanoate (module M00535, partly present):
1) Pyruvate <=> (R)-2-Methylmalate. Reaction R07399. No gene is listed for this step.
2) (R)-2-Methylmalate <=> 2-Methylmaleate. (R)-2-Methylmalate <=> 2-Methylmaleate + H2O (R03896, EC 4.2.1.35). Catalysed by 3-isopropylmalate/(R)-2-methylmalate dehydratase large subunit: leuC; 3-isopropylmalate/(R)-2-methylmalate dehydratase small subunit: leuD.
3) 2-Methylmaleate <=> D-erythro-3-Methylmalate. 2-Methylmaleate + H2O <=> D-erythro-3-Methylmalate (R03898, EC 4.2.1.35). Catalysed by 3-isopropylmalate/(R)-2-methylmalate dehydratase large subunit: leuC; 3-isopropylmalate/(R)-2-methylmalate dehydratase small subunit: leuD.
4) D-erythro-3-Methylmalate <=> 2-Oxobutanoate. 2-Oxobutanoate + CO2 + NADH + H+ <=> D-erythro-3-Methylmalate + NAD+ (R00994, EC 1.1.1.85). Catalysed by 3-isopropylmalate dehydrogenase: leuB.

Guanine ribonucleotide degradation, GMP => Urate (module M00959, partly present):
1) GMP <=> Guanosine. GMP + H2O <=> Guanosine + Orthophosphate (R01227, EC 3.1.3.5). Catalysed by 5'-nucleotidase: S101395_04146; 2',3'-cyclic-nucleotide 2'-phosphodiesterase / 3'-nucleotidase / 5'-nucleotidase: yfkN.
2) Guanosine <=> Guanine. Guanosine + Orthophosphate <=> Guanine + alpha-D-Ribose 1-phosphate (R02147, EC 2.4.2.1). Catalysed by purine-nucleoside phosphorylase: punA; purine-nucleoside phosphorylase: deoD; purine-nucleoside/S-methyl-5'-thioadenosine phosphorylase / adenosine deaminase: S101395_03197.
3) Guanine <=> Xanthine. Guanine + H2O <=> Xanthine + Ammonia (R01676, EC 3.5.4.3). Catalysed by guanine deaminase: guaD (S101395_03437).
4) Xanthine <=> Urate. Reaction R02103 or R02107. No gene is listed for this step.

Acylglycerol degradation (module M00098, partly present):
1) Triacylglycerol <=> 1,2-Diacyl-sn-glycerol. Triacylglycerol + H2O <=> 1,2-Diacyl-sn-glycerol + Fatty acid (R02250, EC 3.1.1.3). Catalysed by triacylglycerol lipase: S101395_02085.
2) 1,2-Diacyl-sn-glycerol <=> 1-Acylglycerol. 1,2-Diacyl-sn-glycerol + H2O <=> 1-Acylglycerol + Fatty acid (R02687, EC 3.1.1.3). Catalysed by triacylglycerol lipase: S101395_02085.
3) 1-Acylglycerol <=> Glycerol. Reaction R01351. No gene is listed for this step.

Further reactions:
  Propanoyl-CoA <=> (S)-Methylmalonyl-CoA. ATP + Propanoyl-CoA + HCO3- <=> ADP + Orthophosphate + (S)-Methylmalonyl-CoA (R01859, EC 6.4.1.3). Catalysed by propionyl-CoA carboxylase beta subunit: pccB (S101395_02027).
  Catechol <=> 2-Hydroxymuconate semialdehyde. Catechol + Oxygen <=> 2-Hydroxymuconate semialdehyde (R00816, EC 1.13.11.2). Catalysed by catechol 2,3-dioxygenase: catE (S101395_01053).
  2-Hydroxymuconate semialdehyde <=> 2-Hydroxymuconate. 2-Hydroxymuconate semialdehyde + NAD+ + H2O <=> 2-Hydroxymuconate + NADH + H+ (R02762, EC 1.2.1.85). Catalysed by aminomuconate-semialdehyde/2-hydroxymuconate-6-semialdehyde dehydrogenase: dmpC (S101395_00391).
  2-Hydroxymuconate <=> gamma-Oxalocrotonate (R03966, EC 5.3.2.6). Catalysed by 4-oxalocrotonate tautomerase: praC (S101395_00393), S101395_00404.
  gamma-Oxalocrotonate <=> 2-Hydroxy-2,4-pentadienoate. gamma-Oxalocrotonate <=> 2-Hydroxy-2,4-pentadienoate + CO2 (R02602, EC 4.1.1.77). Catalysed by 2-oxo-3-hexenedioate decarboxylase: dmpH (S101395_00392).
  Acetaldehyde <=> Acetyl-CoA. Acetaldehyde + CoA + NAD+ <=> Acetyl-CoA + NADH + H+ (R00228, EC 1.2.1.10). Catalysed by acetaldehyde dehydrogenase / alcohol dehydrogenase: adhE (S101395_05007).
  4-Methylcatechol <=> 2-Hydroxy-5-methyl-cis,cis-muconic semialdehyde. 4-Methylcatechol + Oxygen <=> 2-Hydroxy-5-methyl-cis,cis-muconic semialdehyde (R05295, EC 1.13.11.2). Catalysed by catechol 2,3-dioxygenase: catE.
  2-Hydroxy-5-methyl-cis,cis-muconic semialdehyde <=> 2-Hydroxy-5-methyl-cis,cis-muconate. 2-Hydroxy-5-methyl-cis,cis-muconic semialdehyde + NAD+ + H2O <=> 2-Hydroxy-5-methyl-cis,cis-muconate + NADH + H+ (R05353, EC 1.2.1.85). Catalysed by aminomuconate-semialdehyde/2-hydroxymuconate-6-semialdehyde dehydrogenase: dmpC.
  2-Hydroxy-5-methyl-cis,cis-muconate <=> 2-Oxo-5-methyl-cis-muconate (R05389, EC 5.3.2.6). Catalysed by 4-oxalocrotonate tautomerase: praC, S101395_00404.
